acAMD-5_SEED_model (celawson87/reverseEcology): Arginine and proline metabolism
Organism: an organism or community that the file does not name
14 reactions and 12 genes.
The model file names no subsystems; reactions are grouped by the subsystem or pathway that their identifiers have in BiGG, VMH, KEGG or MetaCyc, so a group may be only a fragment of its pathway.

1. L-Proline:NAD+ 5-oxidoreductase (rxn00929_c0), EC 1.5.1.2
   L-Proline + NAD <-> H+ + NADH + 1-Pyrroline-5-carboxylate  (cytosol_0)
   Genes: acAMD-5_CDS_819

2. L-Proline:NADP+ 5-oxidoreductase (rxn00931_c0), EC 1.5.1.2
   NADP + L-Proline <-> H+ + 1-Pyrroline-5-carboxylate + NADPH  (cytosol_0)
   Genes: acAMD-5_CDS_819

3. N2-Acetyl-L-ornithine:2-oxoglutarate aminotransferase (rxn01637_c0), EC 2.6.1.11
   2-Oxoglutarate + N-Acetylornithine <-> 2-Acetamido-5-oxopentanoate + L-Glutamate  (cytosol_0)
   Genes: acAMD-5_CDS_305

4. ATP:L-glutamate 5-phosphotransferase (rxn00179_c0), EC 2.7.2.11
   H+ + ATP + L-Glutamate <-> L-Glutamyl 5-phosphate + ADP  (cytosol_0)
   Genes: acAMD-5_CDS_1181

5. L-Glutamate-5-semialdehyde:NADP+ 5-oxidoreductase (phosphorylationg) (rxn02373_c0), EC 1.2.1.41
   L-Glutamyl 5-phosphate + NADPH -> L-Glutamate5-semialdehyde + NADP + Phosphate  (cytosol_0)
   Genes: acAMD-5_CDS_1182

6. L-glutamate 5-semialdehyde dehydratase (spontaneous) (rxn02374_c0)
   L-Glutamate5-semialdehyde -> H+ + H2O + 1-Pyrroline-5-carboxylate  (cytosol_0)
   Genes: unknown gene

7. Acetyl-CoA:L-glutamate N-acetyltransferase (rxn00192_c0), EC 2.3.1.1
   L-Glutamate + Acetyl-CoA -> H+ + N-Acetyl-L-glutamate + CoA  (cytosol_0)
   Genes: acAMD-5_CDS_303

8. N2-Acetyl-L-ornithine:L-glutamate N-acetyltransferase (rxn01636_c0), EC 2.3.1.35
   L-Glutamate + N-Acetylornithine <-> Ornithine + N-Acetyl-L-glutamate  (cytosol_0)
   Genes: acAMD-5_CDS_303

9. Carbamoyl-phosphate:L-ornithine carbamoyltransferase (rxn01019_c0), EC 2.1.3.3
   Ornithine + Carbamoylphosphate -> 2 H+ + Phosphate + Citrulline  (cytosol_0)
   Genes: acAMD-5_CDS_672

10. ATP:N-acetyl-L-glutamate 5-phosphotransferase (rxn01917_c0), EC 2.7.2.8
   H+ + ATP + N-Acetyl-L-glutamate <-> n-acetylglutamyl-phosphate + ADP  (cytosol_0)
   Genes: acAMD-5_CDS_304

11. N-Acetyl-L-glutamate-5-semialdehyde:NADP+ 5-oxidoreductase (rxn02465_c0), EC 1.2.1.38
   n-acetylglutamyl-phosphate + NADPH -> NADP + 2-Acetamido-5-oxopentanoate + Phosphate  (cytosol_0)
   Genes: acAMD-5_CDS_302

12. 4-Aminobutyraldehyde:NAD+ oxidoreductase (rxn01459_c0), EC 1.2.1.3
   4-Aminobutanal + NADP + H2O -> 2 H+ + GABA + NADPH  (cytosol_0)
   Genes: acAMD-5_CDS_454 or acAMD-5_CDS_455

13. 4-aminobutanal:NAD+ 1-oxidoreductase (rxn01851_c0), EC 1.2.1.3
   4-Aminobutanal + H2O + NAD -> 2 H+ + NADH + GABA  (cytosol_0)
   Genes: acAMD-5_CDS_917 or (acAMD-5_CDS_454 or acAMD-5_CDS_455)

14. Agmatine amidinohydrolase (rxn00858_c0), EC 3.5.3.11
   H2O + Agmatine -> Putrescine + Urea  (cytosol_0)
   Genes: acAMD-5_CDS_922

Genes: acAMD-5_CDS_819, acAMD-5_CDS_305, acAMD-5_CDS_1182, acAMD-5_CDS_1181, acAMD-5_CDS_454, acAMD-5_CDS_455, acAMD-5_CDS_303, acAMD-5_CDS_302, acAMD-5_CDS_917, acAMD-5_CDS_672, acAMD-5_CDS_304, acAMD-5_CDS_922